One subsystem of 1262696.0 (lanl/friendlyNets), a genome-scale metabolic model of Alistipes sp. CAG:514: 11 reactions and 6 genes.
The model file names no subsystems; reactions are grouped by the subsystem or pathway that their identifiers have in BiGG, VMH, KEGG or MetaCyc, so a group may be only a fragment of its pathway.

1. carbamoyl-phosphate:N2-succinyl-L-ornithine carbamoyltransferase, EC 2.1.3.11
   Carbamoylphosphate + N2-Succinyl-L-ornithine + H+ → N-Succinyl-L-citrulline + Phosphate  (cytosol)
   Genes: CCX53139.1

2. L-arginine carboxy-lyase (agmatine-forming), EC 4.1.1.19
   L-Arginine + H+ → Agmatine + CO2  (cytosol)
   Genes: CCX51916.1

3. Agmatine iminohydrolase, EC 3.5.3.12
   H2O + Agmatine → NH3 + N-Carbamoylputrescine  (cytosol)
   Genes: CCX51396.1

4. N-Carbamoylputrescine amidohydrolase, EC 3.5.1.53
   N-Carbamoylputrescine + H2O + 2 H+ → Putrescine + CO2 + NH3  (cytosol)
   Genes: CCX52973.1

5. carboxyspermidine:NADP+ oxidoreductase, EC 1.5.1.-, 1.5.1.43
   NADPH + H+ + Putrescine + L-Aspartate4-semialdehyde → H2O + NADP + (2S)-2-amino-5-[(3-aminopropyl)amino]pentanoate  (cytosol)

6. carboxyspermidine carboxy-lyase (spermidine-forming), EC 4.1.1.-, 4.1.1.96
   (2S)-2-amino-5-[(3-aminopropyl)amino]pentanoate + H+ → CO2 + Spermidine  (cytosol)

7. 4-Aminobutyraldehyde:NAD+ oxidoreductase, EC 1.2.1.3
   4-Aminobutanal + H2O + NADP → GABA + NADPH + 2 H+  (cytosol)
   Genes: CCX51326.1

8. 4-aminobutanal:NAD+ 1-oxidoreductase, EC 1.2.1.-, 1.2.1.19, 1.2.1.3
   H2O + NAD + 4-Aminobutanal → NADH + 2 H+ + GABA  (cytosol)
   Genes: CCX51326.1

9. N-acetyl-L-glutamate-5-semialdehyde:NADP+ 5-oxidoreductase (phosphrylating), EC 1.2.1.38
   n-acetylglutamyl-phosphate + NADPH + H+ → 2-Acetamido-5-oxopentanoate + NADP + Phosphate  (cytosol)
   Genes: CCX53141.1

10. L-glutamate 5-semialdehyde dehydratase (spontaneous)
   L-Glutamate5-semialdehyde → 1-Pyrroline-5-carboxylate + H2O + H+  (cytosol)

11. L-Proline:NADP+ 5-oxidoreductase, EC 1.5.1.2
   NADPH + 2 H+ + 1-Pyrroline-5-carboxylate → NADP + L-Proline  (cytosol)

Subsystem: Arginine and proline metabolism